Glycerol and Glycerol-3-phosphate Uptake and Utilization in Desulfovibrio desulfuricans
Subsystem of Desulfovibrio_desulfuricans_G20_SEED_model (yw595/SEED), a genome-scale metabolic model of Desulfovibrio desulfuricans. It holds 6 reactions and 4 genes.

1. ATP:glycerol 3-phosphotransferase (rxn00615), EC 2.7.1.30
   ATP + Glycerol <=> ADP + Glycerol-3-phosphate  (cytosol)
   Genes: peg.1950

2. sn-Glycerol-3-phosphate:(acceptor) 2-oxidoreductase (rxn00616), EC 1.1.99.5
   FAD + Glycerol-3-phosphate <=> Glycerone-phosphate + FADH2  (cytosol)
   Genes: peg.1918

3. sn-Glycerol-3-phosphate:NADP+ 2-oxidoreductase (rxn00612), EC 1.1.1.94
   NADP + Glycerol-3-phosphate <=> NADPH + H+ + Glycerone-phosphate  (cytosol)
   Genes: peg.2834

4. sn-Glycerol-3-phosphate:NAD+ 2-oxidoreductase (rxn00611), EC 1.1.1.8
   NAD + Glycerol-3-phosphate <=> NADH + H+ + Glycerone-phosphate  (cytosol)
   Genes: peg.2834

5. sn-Glycero-3-phosphoethanolamine glycerophosphohydrolase (rxn01073), EC 3.1.4.46
   H2O + Glycerophosphoethanolamine <=> Glycerol-3-phosphate + Aminoethanol  (cytosol)
   Genes: peg.1975

6. sn-Glycero-3-phosphocholine glycerophosphohydrolase (rxn00758), EC 3.1.4.46
   H2O + Glycerophosphocholine <=> Glycerol-3-phosphate + Choline  (cytosol)
   Genes: peg.1975

Genes: peg.1918, peg.1950, peg.1975, peg.2834